CH (cumbof/muODE), a genome-scale metabolic model of an organism or community that the file does not name: subsystems with one or two reactions (part 1 of 2)

1. diphosphate phosphohydrolase, EC 3.6.1.1
   H2O + PPi => 2 Phosphate + H+  (cytosol)
   Genes: CP036523_1_369
2. Triphosphate phosphohydrolase, EC 3.6.1.1
   H2O + Triphosphate => PPi + Phosphate + H+  (cytosol)
   Genes: CP036523_1_369
Subsystem: PPI-HYD

1. glyoxylate carboxy-lyase (dimerizing; tartronate-semialdehyde-forming), EC 4.1.1.47
   H+ + 2 Glyoxalate => CO2 + Tartronate semialdehyde  (cytosol)
   Genes: CP036523_1_1974
Subsystem: glycolate and glyoxylate degradation I

1. pyruvate:thiamin diphosphate acetaldehydetransferase (decarboxylating), EC 2.2.1.6
   H+ + Pyruvate + TPP => CO2 + 2-Hydroxyethyl-ThPP  (cytosol)
   Genes: CP036523_1_1974
Subsystem: pyruvate fermentation to acetoin III

1. pyruvate:thiamin diphosphate acetaldehydetransferase (decarboxylating), EC 2.2.1.6
   H+ + Pyruvate + TPP => CO2 + 2-Hydroxyethyl-ThPP  (cytosol)
   Genes: CP036523_1_1974
2. pyruvate:NAD+ 2-oxidoreductase (CoA-acetylating), EC 1.2.1.104
   Pyruvate + NAD + CoA => CO2 + NADH + Acetyl-CoA  (cytosol)
Subsystem: pyruvate decarboxylation to acetyl CoA

1. porphobilinogen:(4-[2-carboxyethyl]-3-[carboxymethyl]pyrrol-2-yl)methyltransferase (hydrolysing), EC 2.5.1.61
   H2O + 4 Porphobilinogen => 4 NH3 + Hydroxymethylbilane  (cytosol)
   Genes: CP036523_1_393
Subsystem: dipyrromethane cofactor biosynthesis

1. ATP phosphohydrolase (protein-secreting), EC 7.1.2.2
   H2O + ATP => Phosphate + H+ + ADP  (cytosol)
   Genes: CP036523_1_2172 or CP036523_1_563 or CP036523_1_1887 or CP036523_1_1918
2. Na+ F1FO ATP synthase, EC 7.2.2.1
   Phosphate [cytosol] + H+ [cytosol] + ADP [cytosol] + 4 Na+ [extracellular space] => H2O [cytosol] + ATP [cytosol] + 4 Na+ [cytosol]
   Genes: CP036523_1_2172 or CP036523_1_563
Subsystem: NA-F0F1ATPSYN

1. ATP phosphohydrolase (protein-secreting), EC 7.1.2.2
   H2O + ATP => Phosphate + H+ + ADP  (cytosol)
   Genes: CP036523_1_2172 or CP036523_1_563 or CP036523_1_1887 or CP036523_1_1918
2. phosphate-transporting ATPase, EC 7.3.2.1
   H2O [cytosol] + ATP [cytosol] + Phosphate [extracellular space] => 2 Phosphate [cytosol] + H+ [cytosol] + ADP [cytosol]
   Genes: CP036523_1_1593 or CP036523_1_427 or CP036523_1_522
Subsystem: PI-ABC-TRANS

1. ATP phosphohydrolase (protein-secreting), EC 7.1.2.2
   H2O + ATP => Phosphate + H+ + ADP  (cytosol)
   Genes: CP036523_1_2172 or CP036523_1_563 or CP036523_1_1887 or CP036523_1_1918
Subsystem: arsenate detoxification III (mycothiol)

1. ATP phosphohydrolase (protein-secreting), EC 7.1.2.2
   H2O + ATP => Phosphate + H+ + ADP  (cytosol)
   Genes: CP036523_1_2172 or CP036523_1_563 or CP036523_1_1887 or CP036523_1_1918
Subsystem: UTP and CTP dephosphorylation II

1. ATP phosphohydrolase (protein-secreting), EC 7.1.2.2
   H2O + ATP => Phosphate + H+ + ADP  (cytosol)
   Genes: CP036523_1_2172 or CP036523_1_563 or CP036523_1_1887 or CP036523_1_1918
2. dCDP nucleotidohydrolase, EC 3.6.1.9, 3.6.1.12, 3.6.1.65
   H2O + dCDP => Phosphate + 2 H+ + dCMP  (cytosol)
   Genes: CP036523_1_1840
Subsystem: UTP and CTP dephosphorylation I

1. ATP phosphohydrolase (protein-secreting), EC 7.1.2.2
   H2O + ATP => Phosphate + H+ + ADP  (cytosol)
   Genes: CP036523_1_2172 or CP036523_1_563 or CP036523_1_1887 or CP036523_1_1918
Subsystem: poly(ribitol phosphate) wall teichoic acid biosynthesis I (B. subtilis)

1. ATP phosphohydrolase (protein-secreting), EC 7.1.2.2
   H2O + ATP => Phosphate + H+ + ADP  (cytosol)
   Genes: CP036523_1_2172 or CP036523_1_563 or CP036523_1_1887 or CP036523_1_1918
Subsystem: poly(ribitol phosphate) wall teichoic acid biosynthesis II (S. aureus)

1. ATP phosphohydrolase (protein-secreting), EC 7.1.2.2
   H2O + ATP => Phosphate + H+ + ADP  (cytosol)
   Genes: CP036523_1_2172 or CP036523_1_563 or CP036523_1_1887 or CP036523_1_1918
Subsystem: poly(3-O-beta-D-glucopyranosyl-N-acetylgalactosamine 1-phosphate) wall teichoic acid biosynthesis

1. ATP phosphohydrolase (protein-secreting), EC 7.1.2.2
   H2O + ATP => Phosphate + H+ + ADP  (cytosol)
   Genes: CP036523_1_2172 or CP036523_1_563 or CP036523_1_1887 or CP036523_1_1918
Subsystem: arsenate detoxification II

1. ATP phosphohydrolase (protein-secreting), EC 7.1.2.2
   H2O + ATP => Phosphate + H+ + ADP  (cytosol)
   Genes: CP036523_1_2172 or CP036523_1_563 or CP036523_1_1887 or CP036523_1_1918
2. ATP phosphohydrolase (molybdate-importing), EC 3.6.3.29, 3.A.1.8.-
   H2O [cytosol] + ATP [cytosol] + Molybdate [extracellular space] => Phosphate [cytosol] + H+ [cytosol] + ADP [cytosol] + Molybdate [cytosol]
Subsystem: molybdenum cofactor biosynthesis

1. ATP phosphohydrolase (protein-secreting), EC 7.1.2.2
   H2O + ATP => Phosphate + H+ + ADP  (cytosol)
   Genes: CP036523_1_2172 or CP036523_1_563 or CP036523_1_1887 or CP036523_1_1918
Subsystem: roxarsone degradation I

1. ATP phosphohydrolase (protein-secreting), EC 7.1.2.2
   H2O + ATP => Phosphate + H+ + ADP  (cytosol)
   Genes: CP036523_1_2172 or CP036523_1_563 or CP036523_1_1887 or CP036523_1_1918
2. phosphate-transporting ATPase, EC 7.3.2.1
   H2O [cytosol] + ATP [cytosol] + Phosphate [extracellular space] => 2 Phosphate [cytosol] + H+ [cytosol] + ADP [cytosol]
   Genes: CP036523_1_1593 or CP036523_1_427 or CP036523_1_522
Subsystem: arsenate detoxification I

1. ATP phosphohydrolase (protein-secreting), EC 7.1.2.2
   H2O + ATP => Phosphate + H+ + ADP  (cytosol)
   Genes: CP036523_1_2172 or CP036523_1_563 or CP036523_1_1887 or CP036523_1_1918
Subsystem: PWY-8421

1. ATP phosphohydrolase (protein-secreting), EC 7.1.2.2
   H2O + ATP => Phosphate + H+ + ADP  (cytosol)
   Genes: CP036523_1_2172 or CP036523_1_563 or CP036523_1_1887 or CP036523_1_1918
Subsystem: PWY-8422

1. ATP phosphohydrolase (protein-secreting), EC 7.1.2.2
   H2O + ATP => Phosphate + H+ + ADP  (cytosol)
   Genes: CP036523_1_2172 or CP036523_1_563 or CP036523_1_1887 or CP036523_1_1918
Subsystem: PWY-8423

1. ATP phosphohydrolase (protein-secreting), EC 7.1.2.2
   H2O + ATP => Phosphate + H+ + ADP  (cytosol)
   Genes: CP036523_1_2172 or CP036523_1_563 or CP036523_1_1887 or CP036523_1_1918
Subsystem: PWY2B4Q-9

1. ATP phosphohydrolase (protein-secreting), EC 7.1.2.2
   H2O + ATP => Phosphate + H+ + ADP  (cytosol)
   Genes: CP036523_1_2172 or CP036523_1_563 or CP036523_1_1887 or CP036523_1_1918
Subsystem: poly(glycerol phosphate) wall teichoic acid biosynthesis

1. NAD+ phosphohydrolase, EC 3.6.1.23, 3.6.1.9
   H2O + NAD => 2 H+ + AMP + Nicotinamide ribonucleotide  (cytosol)
   Genes: CP036523_1_1715 or CP036523_1_1840
2. Deamino-NAD+ nucleotidohydrolase, EC 3.6.1.23, 3.6.1.9
   H2O + Deamido-NAD => 2 H+ + AMP + Nicotinate ribonucleotide  (cytosol)
   Genes: CP036523_1_1715 or CP036523_1_1840
Subsystem: NAD salvage pathway III (to nicotinamide riboside)

1. carbonate hydro-lyase (carbon-dioxide-forming), EC 4.2.1.1
   H+ + H2CO3 <=> H2O + CO2  (cytosol)
   Genes: CP036523_1_1562
Subsystem: cyanate degradation

1. carbonate hydro-lyase (carbon-dioxide-forming), EC 4.2.1.1
   H+ + H2CO3 <=> H2O + CO2  (cytosol)
   Genes: CP036523_1_1562
Subsystem: H2CO3-ANHYDRASE

1. carbonate hydro-lyase (carbon-dioxide-forming), EC 4.2.1.1
   H+ + H2CO3 <=> H2O + CO2  (cytosol)
   Genes: CP036523_1_1562
Subsystem: CO2 fixation into oxaloacetate (anaplerotic)

1. ATP:nicotinamide-nucleotide adenylyltransferase, EC 2.7.7.18
   ATP + Nicotinamide ribonucleotide <=> PPi + NAD  (cytosol)
2. ATP:nicotinamide-nucleotide adenylyltransferase, EC 2.7.7.18
   ATP + Nicotinate ribonucleotide <=> PPi + Deamido-NAD  (cytosol)
Subsystem: NAD biosynthesis III (from nicotinamide)

1. ATP:nicotinamide-nucleotide adenylyltransferase, EC 2.7.7.18
   ATP + Nicotinamide ribonucleotide <=> PPi + NAD  (cytosol)
2. ATP:nicotinamide-nucleotide adenylyltransferase, EC 2.7.7.18
   ATP + Nicotinate ribonucleotide <=> PPi + Deamido-NAD  (cytosol)
Subsystem: NAD salvage pathway IV (from nicotinamide riboside)

1. Carbon-dioxide:ammonia ligase (ADP-forming,carbamate-phosphorylating), EC 6.3.4.16
   H2O + CO2 + NH3 + 2 ATP => Phosphate + 3 H+ + 2 ADP + Carbamoylphosphate  (cytosol)
   Genes: CP036523_1_2075 or CP036523_1_230
Subsystem: guadinomine B biosynthesis

1. ATP:riboflavin 5'-phosphotransferase, EC 2.7.1.26
   Riboflavin + ATP => H+ + ADP + FMN  (cytosol)
2. ATP:FMN adenylyltransferase, EC 2.7.7.2
   ATP + FMN <=> PPi + FAD  (cytosol)
Subsystem: flavin biosynthesis IV (mammalian)

1. ATP:L-methionine S-adenosyltransferase, EC 2.5.1.6
   H2O + ATP + L-Methionine => PPi + Phosphate + H+ + S-Adenosyl-L-methionine  (cytosol)
   Genes: CP036523_1_256
2. ATP:L-selenomethione S-adenosyltransferase, EC 2.5.1.6
   H2O + ATP + Selenomethionine => PPi + Phosphate + H+ + Se-Adenosylselenomethionine  (cytosol)
   Genes: CP036523_1_256
Subsystem: L-methionine degradation I (to L-homocysteine)

1. ATP:L-methionine S-adenosyltransferase, EC 2.5.1.6
   H2O + ATP + L-Methionine => PPi + Phosphate + H+ + S-Adenosyl-L-methionine  (cytosol)
   Genes: CP036523_1_256
2. ATP:L-selenomethione S-adenosyltransferase, EC 2.5.1.6
   H2O + ATP + Selenomethionine => PPi + Phosphate + H+ + Se-Adenosylselenomethionine  (cytosol)
   Genes: CP036523_1_256
Subsystem: S-adenosyl-L-methionine biosynthesis

1. pyruvate:NAD+ 2-oxidoreductase (CoA-acetylating), EC 1.2.1.104
   Pyruvate + NAD + CoA => CO2 + NADH + Acetyl-CoA  (cytosol)
Subsystem: glycine cleavage

1. pyruvate:NAD+ 2-oxidoreductase (CoA-acetylating), EC 1.2.1.104
   Pyruvate + NAD + CoA => CO2 + NADH + Acetyl-CoA  (cytosol)
Subsystem: 2-oxoisovalerate decarboxylation to isobutanoyl-CoA

1. pyruvate:NAD+ 2-oxidoreductase (CoA-acetylating), EC 1.2.1.104
   Pyruvate + NAD + CoA => CO2 + NADH + Acetyl-CoA  (cytosol)
Subsystem: 2-oxoglutarate decarboxylation to succinyl-CoA

1. (S)-malate:NAD+ oxidoreductase (decarboxylating), EC 1.1.1.38
   NAD + L-Malate => CO2 + Pyruvate + NADH  (cytosol)
   Genes: CP036523_1_1691
2. oxaloacetate carboxy-lyase (pyruvate-forming), EC 1.1.1.40
   H+ + Oxaloacetate => CO2 + Pyruvate  (cytosol)
   Genes: CP036523_1_1691 or CP036523_1_92
Subsystem: L-carnitine degradation III

1. (S)-malate:NAD+ oxidoreductase (decarboxylating), EC 1.1.1.38
   NAD + L-Malate => CO2 + Pyruvate + NADH  (cytosol)
   Genes: CP036523_1_1691
2. oxaloacetate carboxy-lyase (pyruvate-forming), EC 1.1.1.40
   H+ + Oxaloacetate => CO2 + Pyruvate  (cytosol)
   Genes: CP036523_1_1691 or CP036523_1_92
Subsystem: L-malate degradation II

1. L-serine ammonia-lyase, EC 4.3.1.19
   L-Serine => Pyruvate + NH3  (cytosol)
   Genes: CP036523_1_1806
2. 2-iminopropanoate deaminase, EC 3.5.99.10
   H2O + 2-iminiopropanoate => Pyruvate + NH3  (cytosol)
Subsystem: L-serine degradation

1. acetaldehyde:NAD+ oxidoreductase (CoA-acetylating), EC 1.2.1.10
   NAD + CoA + Acetaldehyde <=> H+ + NADH + Acetyl-CoA  (cytosol)
   Genes: CP036523_1_370
2. butanal:NAD+ oxidoreductase (CoA-acylating), EC 1.2.1.57
   NAD + CoA + Butanal <=> H+ + NADH + Butyryl-CoA  (cytosol)
   Genes: CP036523_1_370
Subsystem: 2-hydroxypenta-2,4-dienoate degradation

1. acetaldehyde:NAD+ oxidoreductase (CoA-acetylating), EC 1.2.1.10
   NAD + CoA + Acetaldehyde <=> H+ + NADH + Acetyl-CoA  (cytosol)
   Genes: CP036523_1_370
2. butanal:NAD+ oxidoreductase (CoA-acylating), EC 1.2.1.57
   NAD + CoA + Butanal <=> H+ + NADH + Butyryl-CoA  (cytosol)
   Genes: CP036523_1_370
Subsystem: triethylamine degradation

1. acetaldehyde:NAD+ oxidoreductase (CoA-acetylating), EC 1.2.1.10
   NAD + CoA + Acetaldehyde <=> H+ + NADH + Acetyl-CoA  (cytosol)
   Genes: CP036523_1_370
2. butanal:NAD+ oxidoreductase (CoA-acylating), EC 1.2.1.57
   NAD + CoA + Butanal <=> H+ + NADH + Butyryl-CoA  (cytosol)
   Genes: CP036523_1_370
Subsystem: sulfoacetaldehyde degradation IV

1. acetyl-CoA:phosphate acetyltransferase, EC 2.3.1.8
   Phosphate + Acetyl-CoA <=> CoA + Acetylphosphate  (cytosol)
   Genes: CP036523_1_1982 or CP036523_1_239
2. acetyl-phosphate:sulfite S-acetyltransferase (acyl-phosphate hydrolysing, 2-oxoethyl-forming), EC 2.3.3.15
   Phosphate + Sulfoacetaldehyde => Acetylphosphate + Sulfite  (cytosol)
   Genes: CP036523_1_1974
Subsystem: sulfoacetaldehyde degradation I

1. acetyl-CoA:phosphate acetyltransferase, EC 2.3.1.8
   Phosphate + Acetyl-CoA <=> CoA + Acetylphosphate  (cytosol)
   Genes: CP036523_1_1982 or CP036523_1_239
2. acetyl-phosphate:sulfite S-acetyltransferase (acyl-phosphate hydrolysing, 2-oxoethyl-forming), EC 2.3.3.15
   Phosphate + Sulfoacetaldehyde => Acetylphosphate + Sulfite  (cytosol)
   Genes: CP036523_1_1974
Subsystem: sulfolactate degradation II

1. L-Glutamate:NAD+ oxidoreductase (deaminating), EC 1.4.1.2
   H2O + NAD + L-Glutamate <=> H+ + NH3 + NADH + 2-Oxoglutarate  (cytosol)
   Genes: CP036523_1_277
Subsystem: L-alanine degradation II (to D-lactate)

1. L-Glutamate:NAD+ oxidoreductase (deaminating), EC 1.4.1.2
   H2O + NAD + L-Glutamate <=> H+ + NH3 + NADH + 2-Oxoglutarate  (cytosol)
   Genes: CP036523_1_277
Subsystem: L-glutamate degradation I

1. L-Glutamate:NAD+ oxidoreductase (deaminating), EC 1.4.1.2
   H2O + NAD + L-Glutamate <=> H+ + NH3 + NADH + 2-Oxoglutarate  (cytosol)
   Genes: CP036523_1_277
2. L-Glutamate:NADP+ oxidoreductase (deaminating), EC 1.4.1.3
   H2O + NADP + L-Glutamate <=> H+ + NH3 + NADPH + 2-Oxoglutarate  (cytosol)
   Genes: CP036523_1_1109 or CP036523_1_1311 or CP036523_1_277
Subsystem: L-glutamate biosynthesis II

1. L-Glutamate:NAD+ oxidoreductase (deaminating), EC 1.4.1.2
   H2O + NAD + L-Glutamate <=> H+ + NH3 + NADH + 2-Oxoglutarate  (cytosol)
   Genes: CP036523_1_277
Subsystem: L-glutamate degradation V (via hydroxyglutarate)

1. L-Glutamate:NAD+ oxidoreductase (deaminating), EC 1.4.1.2
   H2O + NAD + L-Glutamate <=> H+ + NH3 + NADH + 2-Oxoglutarate  (cytosol)
   Genes: CP036523_1_277
2. 4-Hydroxybutanoate:NAD+ oxidoreductase, EC 1.1.1.61
   NAD + 4-Hydroxybutanoate <=> H+ + NADH + 4-Oxobutanoate  (cytosol)
   Genes: CP036523_1_1510
Subsystem: 4-aminobutanoate degradation V

1. L-Glutamate:NAD+ oxidoreductase (deaminating), EC 1.4.1.2
   H2O + NAD + L-Glutamate <=> H+ + NH3 + NADH + 2-Oxoglutarate  (cytosol)
   Genes: CP036523_1_277
2. L-Glutamate:NADP+ oxidoreductase (deaminating), EC 1.4.1.3
   H2O + NADP + L-Glutamate <=> H+ + NH3 + NADPH + 2-Oxoglutarate  (cytosol)
   Genes: CP036523_1_1109 or CP036523_1_1311 or CP036523_1_277
Subsystem: L-glutamate degradation X

1. L-Glutamate:NAD+ oxidoreductase (deaminating), EC 1.4.1.2
   H2O + NAD + L-Glutamate <=> H+ + NH3 + NADH + 2-Oxoglutarate  (cytosol)
   Genes: CP036523_1_277
Subsystem: ethene biosynthesis IV (engineered)

1. L-Glutamate:NAD+ oxidoreductase (deaminating), EC 1.4.1.2
   H2O + NAD + L-Glutamate <=> H+ + NH3 + NADH + 2-Oxoglutarate  (cytosol)
   Genes: CP036523_1_277
Subsystem: L-glutamate degradation XI (reductive Stickland reaction)

1. L-Glutamate:NADP+ oxidoreductase (deaminating), EC 1.4.1.3
   H2O + NADP + L-Glutamate <=> H+ + NH3 + NADPH + 2-Oxoglutarate  (cytosol)
   Genes: CP036523_1_1109 or CP036523_1_1311 or CP036523_1_277
Subsystem: ammonia assimilation cycle III

1. L-Glutamate:NADP+ oxidoreductase (deaminating), EC 1.4.1.3
   H2O + NADP + L-Glutamate <=> H+ + NH3 + NADPH + 2-Oxoglutarate  (cytosol)
   Genes: CP036523_1_1109 or CP036523_1_1311 or CP036523_1_277
Subsystem: L-glutamine degradation II

1. L-Glutamate:NADP+ oxidoreductase (deaminating), EC 1.4.1.3
   H2O + NADP + L-Glutamate <=> H+ + NH3 + NADPH + 2-Oxoglutarate  (cytosol)
   Genes: CP036523_1_1109 or CP036523_1_1311 or CP036523_1_277
Subsystem: L-glutamate biosynthesis I

1. L-Glutamate:NADP+ oxidoreductase (deaminating), EC 1.4.1.3
   H2O + NADP + L-Glutamate <=> H+ + NH3 + NADPH + 2-Oxoglutarate  (cytosol)
   Genes: CP036523_1_1109 or CP036523_1_1311 or CP036523_1_277
Subsystem: L-glutamate biosynthesis III

1. L-Glutamate:NADP+ oxidoreductase (deaminating), EC 1.4.1.3
   H2O + NADP + L-Glutamate <=> H+ + NH3 + NADPH + 2-Oxoglutarate  (cytosol)
   Genes: CP036523_1_1109 or CP036523_1_1311 or CP036523_1_277
Subsystem: ammonia assimilation cycle II

1. 2,5-dioxopentanoate:NADP+ 5-oxidoreductase, EC 1.2.1.3
   H2O + NADP + 2,5-Dioxopentanoate <=> 2 H+ + NADPH + 2-Oxoglutarate  (cytosol)
   Genes: CP036523_1_1617 or CP036523_1_370
2. trans-4-Hydroxy-L-proline 2-epimerase, EC 5.1.1.8
   trans-4-Hydroxy-L-proline <=> cis-4-Hydroxy-D-proline  (cytosol)
   Genes: CP036523_1_487
Subsystem: trans-4-hydroxy-L-proline degradation II

1. 2,5-dioxopentanoate:NADP+ 5-oxidoreductase, EC 1.2.1.3
   H2O + NADP + 2,5-Dioxopentanoate <=> 2 H+ + NADPH + 2-Oxoglutarate  (cytosol)
   Genes: CP036523_1_1617 or CP036523_1_370
2. L-Arabinonate hydro-lyase, EC 4.2.1.25
   L-Arabinonate => H2O + 2-Dehydro-3-deoxy-L-pentonate  (cytosol)
   Genes: CP036523_1_1975
Subsystem: L-arabinose degradation III

1. 2,5-dioxopentanoate:NADP+ 5-oxidoreductase, EC 1.2.1.3
   H2O + NADP + 2,5-Dioxopentanoate <=> 2 H+ + NADPH + 2-Oxoglutarate  (cytosol)
   Genes: CP036523_1_1617 or CP036523_1_370
Subsystem: D-galacturonate degradation II

1. 2,5-dioxopentanoate:NADP+ 5-oxidoreductase, EC 1.2.1.3
   H2O + NADP + 2,5-Dioxopentanoate <=> 2 H+ + NADPH + 2-Oxoglutarate  (cytosol)
   Genes: CP036523_1_1617 or CP036523_1_370
Subsystem: D-galactarate degradation II

1. 2,5-dioxopentanoate:NADP+ 5-oxidoreductase, EC 1.2.1.3
   H2O + NADP + 2,5-Dioxopentanoate <=> 2 H+ + NADPH + 2-Oxoglutarate  (cytosol)
   Genes: CP036523_1_1617 or CP036523_1_370
Subsystem: D-glucarate degradation II

1. 2,5-dioxopentanoate:NADP+ 5-oxidoreductase, EC 1.2.1.3
   H2O + NADP + 2,5-Dioxopentanoate <=> 2 H+ + NADPH + 2-Oxoglutarate  (cytosol)
   Genes: CP036523_1_1617 or CP036523_1_370
Subsystem: D-glucuronate degradation II

1. 2,5-dioxopentanoate:NADP+ 5-oxidoreductase, EC 1.2.1.3
   H2O + NADP + 2,5-Dioxopentanoate <=> 2 H+ + NADPH + 2-Oxoglutarate  (cytosol)
   Genes: CP036523_1_1617 or CP036523_1_370
Subsystem: L-lyxonate degradation

1. 2,5-dioxopentanoate:NADP+ 5-oxidoreductase, EC 1.2.1.3
   H2O + NADP + 2,5-Dioxopentanoate <=> 2 H+ + NADPH + 2-Oxoglutarate  (cytosol)
   Genes: CP036523_1_1617 or CP036523_1_370
2. D-Xylonate hydro-lyase, EC 4.2.1.82
   D-Xylonate => H2O + 2-Dehydro-3-deoxy-D-xylonate  (cytosol)
   Genes: CP036523_1_1975
Subsystem: D-xylose degradation V

1. acetyl-CoA:2-oxoglutarate C-acetyltransferase (thioester-hydrolysing, carboxymethyl forming), EC 2.3.3.14
   H+ + CoA + Homocitrate <=> H2O + Acetyl-CoA + 2-Oxoglutarate  (cytosol)
   Genes: CP036523_1_1922
Subsystem: FeMo cofactor biosynthesis

1. oxalate:oxygen oxidoreductase, EC 1.2.3.4
   2 H+ + O2 + Oxalate => 2 CO2 + H2O2  (cytosol)
   Genes: CP036523_1_1751 or CP036523_1_2170
Subsystem: oxalate degradation IV

1. UDP-glucose:NAD+ 6-oxidoreductase, EC 1.1.1.22
   H2O + 2 NAD + UDP-glucose <=> 3 H+ + 2 NADH + UDPglucuronate  (cytosol)
   Genes: CP036523_1_649
Subsystem: UDP-alpha-D-glucuronate biosynthesis (from UDP-glucose)

1. UDP-glucose:NAD+ 6-oxidoreductase, EC 1.1.1.22
   H2O + 2 NAD + UDP-glucose <=> 3 H+ + 2 NADH + UDPglucuronate  (cytosol)
   Genes: CP036523_1_649
2. UDP-N-acetyl-D-glucosamine 4-epimerase, EC 5.1.3.7
   UDP-N-acetylglucosamine <=> UDP-N-acetyl-D-galactosamine  (cytosol)
   Genes: CP036523_1_703
Subsystem: teichuronic acid biosynthesis (B. subtilis 168)

1. UTP:alpha-D-glucose-1-phosphate uridylyltransferase, EC 2.7.7.64, 2.7.7.9
   UTP + Glucose-1-phosphate <=> PPi + UDP-glucose  (cytosol)
   Genes: CP036523_1_2188
2. UTP:beta-L-arabinose-1-phosphate uridylyltransferase, EC 2.7.7.64, 2.7.7.9
   UTP + beta-L-Arabinose 1-phosphate <=> PPi + UDP-L-arabinose  (cytosol)
   Genes: CP036523_1_2188
Subsystem: type I lipoteichoic acid biosynthesis (S. aureus)

1. L-Alanine:glyoxylate aminotransferase, EC 2.6.1.44
   Glyoxalate + L-Alanine => Pyruvate + Glycine  (cytosol)
   Genes: CP036523_1_1409 or CP036523_1_142 or CP036523_1_1858 or CP036523_1_1948
Subsystem: glycine biosynthesis III

1. UDP-N-acetyl-D-glucosamine 4-epimerase, EC 5.1.3.7
   UDP-N-acetylglucosamine <=> UDP-N-acetyl-D-galactosamine  (cytosol)
   Genes: CP036523_1_703
Subsystem: UDP-N-acetyl-D-galactosamine biosynthesis I

1. GTP 7,8-8,9-dihydrolase (diphosphate-forming), EC 3.5.4.25
   3 H2O + GTP => PPi + 3 H+ + Formate + 2,5-Diamino-6-(5'-phosphoribosylamino)-4-pyrimidineone  (cytosol)
   Genes: CP036523_1_901
2. 2-amino-4-hydroxy-6-(D-erythro-1,2,3-trihydroxypropyl)-7,8-dihydropteridine glycolaldehyde-lyase, EC 4.1.2.25
   Dihydroneopterin => Glycolaldehyde + 6-hydroxymethyl dihydropterin  (cytosol)
Subsystem: 6-hydroxymethyl-dihydropterin diphosphate biosynthesis III (Chlamydia)

1. ATP:L-aspartate 4-phosphotransferase, EC 2.7.2.4
   ATP + L-Aspartate <=> ADP + 4-Phospho-L-aspartate  (cytosol)
   Genes: CP036523_1_1216 or CP036523_1_1374
2. L-Aspartate-4-semialdehyde:NADP+ oxidoreductase (phosphorylating), EC 1.2.1.11
   Phosphate + NADP + L-Aspartate4-semialdehyde <=> H+ + NADPH + 4-Phospho-L-aspartate  (cytosol)
   Genes: CP036523_1_503
Subsystem: L-homoserine biosynthesis

1. ATP:L-aspartate 4-phosphotransferase, EC 2.7.2.4
   ATP + L-Aspartate <=> ADP + 4-Phospho-L-aspartate  (cytosol)
   Genes: CP036523_1_1216 or CP036523_1_1374
2. L-Aspartate-4-semialdehyde:NADP+ oxidoreductase (phosphorylating), EC 1.2.1.11
   Phosphate + NADP + L-Aspartate4-semialdehyde <=> H+ + NADPH + 4-Phospho-L-aspartate  (cytosol)
   Genes: CP036523_1_503
Subsystem: ectoine biosynthesis

1. ATP:L-aspartate 4-phosphotransferase, EC 2.7.2.4
   ATP + L-Aspartate <=> ADP + 4-Phospho-L-aspartate  (cytosol)
   Genes: CP036523_1_1216 or CP036523_1_1374
2. L-Aspartate-4-semialdehyde:NADP+ oxidoreductase (phosphorylating), EC 1.2.1.11
   Phosphate + NADP + L-Aspartate4-semialdehyde <=> H+ + NADPH + 4-Phospho-L-aspartate  (cytosol)
   Genes: CP036523_1_503
Subsystem: spermidine biosynthesis II

1. ATP:L-aspartate 4-phosphotransferase, EC 2.7.2.4
   ATP + L-Aspartate <=> ADP + 4-Phospho-L-aspartate  (cytosol)
   Genes: CP036523_1_1216 or CP036523_1_1374
2. L-Aspartate-4-semialdehyde:NADP+ oxidoreductase (phosphorylating), EC 1.2.1.11
   Phosphate + NADP + L-Aspartate4-semialdehyde <=> H+ + NADPH + 4-Phospho-L-aspartate  (cytosol)
   Genes: CP036523_1_503
Subsystem: PWY-6559-2

1. ATP:L-aspartate 4-phosphotransferase, EC 2.7.2.4
   ATP + L-Aspartate <=> ADP + 4-Phospho-L-aspartate  (cytosol)
   Genes: CP036523_1_1216 or CP036523_1_1374
2. L-Aspartate-4-semialdehyde:NADP+ oxidoreductase (phosphorylating), EC 1.2.1.11
   Phosphate + NADP + L-Aspartate4-semialdehyde <=> H+ + NADPH + 4-Phospho-L-aspartate  (cytosol)
   Genes: CP036523_1_503
Subsystem: norspermidine biosynthesis

1. ATP:L-aspartate 4-phosphotransferase, EC 2.7.2.4
   ATP + L-Aspartate <=> ADP + 4-Phospho-L-aspartate  (cytosol)
   Genes: CP036523_1_1216 or CP036523_1_1374
2. L-Aspartate-4-semialdehyde:NADP+ oxidoreductase (phosphorylating), EC 1.2.1.11
   Phosphate + NADP + L-Aspartate4-semialdehyde <=> H+ + NADPH + 4-Phospho-L-aspartate  (cytosol)
   Genes: CP036523_1_503
Subsystem: grixazone biosynthesis

1. ATP:L-aspartate 4-phosphotransferase, EC 2.7.2.4
   ATP + L-Aspartate <=> ADP + 4-Phospho-L-aspartate  (cytosol)
   Genes: CP036523_1_1216 or CP036523_1_1374
2. L-Aspartate-4-semialdehyde:NADP+ oxidoreductase (phosphorylating), EC 1.2.1.11
   Phosphate + NADP + L-Aspartate4-semialdehyde <=> H+ + NADPH + 4-Phospho-L-aspartate  (cytosol)
   Genes: CP036523_1_503
Subsystem: L-methionine biosynthesis IV

1. ATP:L-aspartate 4-phosphotransferase, EC 2.7.2.4
   ATP + L-Aspartate <=> ADP + 4-Phospho-L-aspartate  (cytosol)
   Genes: CP036523_1_1216 or CP036523_1_1374
2. L-Aspartate-4-semialdehyde:NADP+ oxidoreductase (phosphorylating), EC 1.2.1.11
   Phosphate + NADP + L-Aspartate4-semialdehyde <=> H+ + NADPH + 4-Phospho-L-aspartate  (cytosol)
   Genes: CP036523_1_503
Subsystem: platensimycin biosynthesis

1. ATP:L-aspartate 4-phosphotransferase, EC 2.7.2.4
   ATP + L-Aspartate <=> ADP + 4-Phospho-L-aspartate  (cytosol)
   Genes: CP036523_1_1216 or CP036523_1_1374
2. L-Aspartate-4-semialdehyde:NADP+ oxidoreductase (phosphorylating), EC 1.2.1.11
   Phosphate + NADP + L-Aspartate4-semialdehyde <=> H+ + NADPH + 4-Phospho-L-aspartate  (cytosol)
   Genes: CP036523_1_503
Subsystem: cremeomycin biosynthesis

1. ATP:L-aspartate 4-phosphotransferase, EC 2.7.2.4
   ATP + L-Aspartate <=> ADP + 4-Phospho-L-aspartate  (cytosol)
   Genes: CP036523_1_1216 or CP036523_1_1374
2. L-Aspartate-4-semialdehyde:NADP+ oxidoreductase (phosphorylating), EC 1.2.1.11
   Phosphate + NADP + L-Aspartate4-semialdehyde <=> H+ + NADPH + 4-Phospho-L-aspartate  (cytosol)
   Genes: CP036523_1_503
Subsystem: THRBIOSYN-GS

1. L-Aspartate:ammonia ligase (AMP-forming), EC 6.3.1.1
   NH3 + ATP + L-Aspartate => PPi + 2 H+ + AMP + L-Asparagine  (cytosol)
   Genes: CP036523_1_713
Subsystem: L-asparagine biosynthesis I

1. L-Aspartate:ammonia ligase (AMP-forming), EC 6.3.1.1
   NH3 + ATP + L-Aspartate => PPi + 2 H+ + AMP + L-Asparagine  (cytosol)
   Genes: CP036523_1_713
Subsystem: L-asparagine biosynthesis II

1. L-aspartate 1-carboxy-lyase (beta-alanine-forming), EC 4.1.1.15
   H+ + L-Aspartate => CO2 + beta-Alanine  (cytosol)
   Genes: CP036523_1_455
Subsystem: beta-alanine biosynthesis III

1. ATP:riboflavin 5'-phosphotransferase, EC 2.7.1.26
   Riboflavin + ATP => H+ + ADP + FMN  (cytosol)
Subsystem: 5,6-dimethylbenzimidazole biosynthesis I (aerobic)

1. ATP:riboflavin 5'-phosphotransferase, EC 2.7.1.26
   Riboflavin + ATP => H+ + ADP + FMN  (cytosol)
Subsystem: roseoflavin biosynthesis

1. L-Arginine:oxygen 2-oxidoreductase (decarboxylating), EC 1.13.12.1
   O2 + L-Arginine => H2O + CO2 + 4-Guanidinobutanamide  (cytosol)
   Genes: CP036523_1_2222
Subsystem: L-arginine degradation X (arginine monooxygenase pathway)

1. L-arginine carboxy-lyase (agmatine-forming), EC 4.1.1.19
   H+ + L-Arginine => CO2 + Agmatine  (cytosol)
   Genes: CP036523_1_2222
Subsystem: L-arginine degradation IV (arginine decarboxylase/agmatine deiminase pathway)

1. L-arginine carboxy-lyase (agmatine-forming), EC 4.1.1.19
   H+ + L-Arginine => CO2 + Agmatine  (cytosol)
   Genes: CP036523_1_2222
Subsystem: putrescine biosynthesis I

1. L-arginine carboxy-lyase (agmatine-forming), EC 4.1.1.19
   H+ + L-Arginine => CO2 + Agmatine  (cytosol)
   Genes: CP036523_1_2222
Subsystem: putrescine biosynthesis II

1. L-arginine carboxy-lyase (agmatine-forming), EC 4.1.1.19
   H+ + L-Arginine => CO2 + Agmatine  (cytosol)
   Genes: CP036523_1_2222
Subsystem: spermidine biosynthesis III

1. L-arginine carboxy-lyase (agmatine-forming), EC 4.1.1.19
   H+ + L-Arginine => CO2 + Agmatine  (cytosol)
   Genes: CP036523_1_2222
Subsystem: arginine dependent acid resistance

1. L-arginine carboxy-lyase (agmatine-forming), EC 4.1.1.19
   H+ + L-Arginine => CO2 + Agmatine  (cytosol)
   Genes: CP036523_1_2222
Subsystem: L-arginine degradation III (arginine decarboxylase/agmatinase pathway)

1. acetyl-CoA:L-serine O-acetyltransferase, EC 2.3.1.30
   Acetyl-CoA + L-Serine => CoA + O-Acetyl-L-serine  (cytosol)
   Genes: CP036523_1_2070
Subsystem: D-cycloserine biosynthesis

1. acetyl-CoA:L-serine O-acetyltransferase, EC 2.3.1.30
   Acetyl-CoA + L-Serine => CoA + O-Acetyl-L-serine  (cytosol)
   Genes: CP036523_1_2070
2. O3-Acetyl-L-serine acetate-lyase (adding hydrogen sulfide), EC 2.5.1.47
   O-Acetyl-L-serine + H2S2O3 <=> H+ + Acetate + S-sulfocysteine  (cytosol)
   Genes: CP036523_1_2069
Subsystem: L-cysteine biosynthesis VII (from S-sulfo-L-cysteine)

1. L-Phenylalanine:2-oxoglutarate aminotransferase, EC 2.6.1.1, 2.6.1.57, 2.6.1.27
   2-Oxoglutarate + L-Phenylalanine <=> L-Glutamate + Phenylpyruvate  (cytosol)
   Genes: CP036523_1_1807 or CP036523_1_2234
Subsystem: L-homophenylalanine biosynthesis

1. Acetyl-CoA:carbon-dioxide ligase (ADP-forming), EC 6.4.1.2
   ATP + H2CO3 + Acetyl-CoA => Phosphate + H+ + ADP + Malonyl-CoA  (cytosol)
   Genes: CP036523_1_1088 or CP036523_1_1090 or CP036523_1_92
Subsystem: jadomycin biosynthesis

1. L-threonine acetaldehyde-lyase (glycine-forming), EC 4.1.2.48, 4.1.2.5
   L-Threonine => Acetaldehyde + Glycine  (cytosol)
   Genes: CP036523_1_761
2. L-Allothreonine acetaldehyde-lyase, EC 4.1.2.48, 4.1.2.5
   L-Allothreonine <=> Acetaldehyde + Glycine  (cytosol)
   Genes: CP036523_1_761
Subsystem: glycine biosynthesis IV

1. D-Mannitol-1-phosphate:NAD+ 5-oxidoreductase, EC 1.1.1.17
   NAD + D-mannitol-1-phosphate <=> H+ + NADH + D-fructose-6-phosphate  (cytosol)
   Genes: CP036523_1_1266
2. D-Mannitol-1-phosphate:NAD+ 5-oxidoreductase, EC 1.1.1.17
   NAD + D-mannitol-1-phosphate <=> H+ + NADH + 6-O-phosphonato-beta-D-fructofuranose  (cytosol)
   Genes: CP036523_1_1266 or CP036523_1_1804
Subsystem: mannitol degradation I

1. D-mannose-6-phosphate aldose-ketose-isomerase, EC 5.3.1.8
   D-mannose-6-phosphate <=> D-fructose-6-phosphate  (cytosol)
   Genes: CP036523_1_2211
2. D-mannose-6-phosphate aldose-ketose-isomerase, EC 5.3.1.8
   D-mannose-6-phosphate <=> 6-O-phosphonato-beta-D-fructofuranose  (cytosol)
   Genes: CP036523_1_2211
Subsystem: D-mannose degradation I

1. D-mannose-6-phosphate aldose-ketose-isomerase, EC 5.3.1.8
   D-mannose-6-phosphate <=> D-fructose-6-phosphate  (cytosol)
   Genes: CP036523_1_2211
2. D-mannose-6-phosphate aldose-ketose-isomerase, EC 5.3.1.8
   D-mannose-6-phosphate <=> 6-O-phosphonato-beta-D-fructofuranose  (cytosol)
   Genes: CP036523_1_2211
Subsystem: PWY3O-1743

1. Urea:carbon-dioxide ligase (ADP-forming), EC 6.3.4.6
   ATP + H2CO3 + Urea => Phosphate + H+ + ADP + Allophanate  (cytosol)
   Genes: CP036523_1_92
2. Urea carboxylase, EC 6.3.4.6
   H2O + CO2 + ATP + Urea => Phosphate + 2 H+ + ADP + Allophanate  (cytosol)
   Genes: CP036523_1_92
Subsystem: urea degradation I

1. sn-Glycerol-3-phosphate:NAD+ 2-oxidoreductase, EC 1.1.1.94
   H+ + NADH + Glycerone-phosphate => NAD + Glycerol-3-phosphate  (cytosol)
   Genes: CP036523_1_740
2. sn-Glycerol-3-phosphate:NADP+ 2-oxidoreductase, EC 1.1.1.94
   H+ + NADPH + Glycerone-phosphate => NADP + Glycerol-3-phosphate  (cytosol)
   Genes: CP036523_1_740
Subsystem: CDP-diacylglycerol biosynthesis I

1. sn-Glycerol-3-phosphate:NAD+ 2-oxidoreductase, EC 1.1.1.94
   H+ + NADH + Glycerone-phosphate => NAD + Glycerol-3-phosphate  (cytosol)
   Genes: CP036523_1_740
2. sn-Glycerol-3-phosphate:NADP+ 2-oxidoreductase, EC 1.1.1.94
   H+ + NADPH + Glycerone-phosphate => NADP + Glycerol-3-phosphate  (cytosol)
   Genes: CP036523_1_740
Subsystem: CDP-diacylglycerol biosynthesis III

1. sn-Glycerol-3-phosphate:NAD+ 2-oxidoreductase, EC 1.1.1.94
   H+ + NADH + Glycerone-phosphate => NAD + Glycerol-3-phosphate  (cytosol)
   Genes: CP036523_1_740
2. sn-Glycerol-3-phosphate:NADP+ 2-oxidoreductase, EC 1.1.1.94
   H+ + NADPH + Glycerone-phosphate => NADP + Glycerol-3-phosphate  (cytosol)
   Genes: CP036523_1_740
Subsystem: CDP-diacylglycerol biosynthesis II

1. ATP:glycerol 3-phosphotransferase, EC 2.7.1.30
   ATP + Glycerol => H+ + ADP + Glycerol-3-phosphate  (cytosol)
   Genes: CP036523_1_1633
Subsystem: glycerol degradation I

1. GDP-D-mannose:NAD+ 6-oxidoreductase, EC 1.1.1.132
   H2O + 2 NAD + GDP-mannose <=> 3 H+ + 2 NADH + GDP-D-mannuronate  (cytosol)
   Genes: CP036523_1_649
Subsystem: alginate biosynthesis II (bacterial)

1. L-Cysteine:2-oxoglutarate aminotransferase, EC 2.6.1.1, 2.6.1.57, 2.6.1.27
   2-Oxoglutarate + L-Cysteine <=> L-Glutamate + Mercaptopyruvate  (cytosol)
   Genes: CP036523_1_1807 or CP036523_1_2234
Subsystem: L-cysteine degradation III

1. L-cysteinylglycine dipeptidase, EC 3.4.13.18
   H2O + Cys-Gly => Glycine + L-Cysteine  (cytosol)
   Genes: CP036523_1_1991 or CP036523_1_567
Subsystem: PWY3

1. 3-aminopropanal:NAD+ oxidoreductase, EC 1.2.1.3
   2 H+ + NADH + beta-Alanine <=> H2O + NAD + 3-Aminopropanal  (cytosol)
   Genes: CP036523_1_1617 or CP036523_1_370
2. 4-aminobutanal:NAD+ 1-oxidoreductase, EC 1.2.1.3
   H2O + NAD + 4-Aminobutanal => 2 H+ + NADH + GABA  (cytosol)
   Genes: CP036523_1_1617 or CP036523_1_370
Subsystem: putrescine degradation I

1. 3-aminopropanal:NAD+ oxidoreductase, EC 1.2.1.3
   2 H+ + NADH + beta-Alanine <=> H2O + NAD + 3-Aminopropanal  (cytosol)
   Genes: CP036523_1_1617 or CP036523_1_370
2. 4-aminobutanal:NAD+ 1-oxidoreductase, EC 1.2.1.3
   H2O + NAD + 4-Aminobutanal => 2 H+ + NADH + GABA  (cytosol)
   Genes: CP036523_1_1617 or CP036523_1_370
Subsystem: putrescine degradation IV

1. 3-aminopropanal:NAD+ oxidoreductase, EC 1.2.1.3
   2 H+ + NADH + beta-Alanine <=> H2O + NAD + 3-Aminopropanal  (cytosol)
   Genes: CP036523_1_1617 or CP036523_1_370
2. 4-aminobutanal:NAD+ 1-oxidoreductase, EC 1.2.1.3
   H2O + NAD + 4-Aminobutanal => 2 H+ + NADH + GABA  (cytosol)
   Genes: CP036523_1_1617 or CP036523_1_370
Subsystem: putrescine degradation V

1. 3-aminopropanal:NAD+ oxidoreductase, EC 1.2.1.3
   2 H+ + NADH + beta-Alanine <=> H2O + NAD + 3-Aminopropanal  (cytosol)
   Genes: CP036523_1_1617 or CP036523_1_370
2. 4-aminobutanal:NAD+ 1-oxidoreductase, EC 1.2.1.3
   H2O + NAD + 4-Aminobutanal => 2 H+ + NADH + GABA  (cytosol)
   Genes: CP036523_1_1617 or CP036523_1_370
Subsystem: L-lysine degradation X

1. 3-aminopropanal:NAD+ oxidoreductase, EC 1.2.1.3
   2 H+ + NADH + beta-Alanine <=> H2O + NAD + 3-Aminopropanal  (cytosol)
   Genes: CP036523_1_1617 or CP036523_1_370
2. 4-aminobutanal:NAD+ 1-oxidoreductase, EC 1.2.1.3
   H2O + NAD + 4-Aminobutanal => 2 H+ + NADH + GABA  (cytosol)
   Genes: CP036523_1_1617 or CP036523_1_370
Subsystem: L-lysine degradation I

1. 5,10-Methylenetetrahydrofolate:glycine hydroxymethyltransferase, EC 2.1.2.1
   H2O + Glycine + 5-10-Methylenetetrahydrofolate <=> L-Serine + Tetrahydrofolate  (cytosol)
2. 5,10-methylenetetrahydromethanopterin:glycine hydroxymethyltransferase, EC 2.1.2.1
   L-Serine + H4MPT => H2O + Glycine + 5,10-Methylenetetrahydromethanopterin  (cytosol) Closed in the default model.
Subsystem: glycine biosynthesis I

1. UMP:diphosphate phospho-alpha-D-ribosyltransferase, EC 2.4.2.9
   PRPP + Uracil => PPi + H+ + UMP  (cytosol)
   Genes: CP036523_1_799 or CP036523_1_975
Subsystem: pyrimidine nucleobases salvage I

1. Glycerol:NAD+ oxidoreductase, EC 1.1.1.1
   NAD + Glycerol <=> H+ + NADH + D-Glyceraldehyde  (cytosol)
   Genes: CP036523_1_2134 or CP036523_1_370
Subsystem: cytidine-5'-diphosphate-glycerol biosynthesis

1. ATP:D-ribose-5-phosphate diphosphotransferase, EC 2.7.6.1
   ATP + ribose-5-phosphate => H+ + AMP + PRPP  (cytosol)
   Genes: CP036523_1_2201
2. ATP:D-ribose-5-phosphate diphosphotransferase, EC 2.7.6.1
   ATP + alpha-D-Ribose 5-phosphate => H+ + AMP + PRPP  (cytosol)
   Genes: CP036523_1_2201
Subsystem: PRPP biosynthesis

1. ATP:D-ribose 5-phosphotransferase, EC 2.7.1.15
   ATP + D-Ribose => H+ + ADP + ribose-5-phosphate  (cytosol)
   Genes: CP036523_1_315
2. Deoxyribokinase, EC 2.7.1.15
   ATP + Thyminose => H+ + ADP + deoxyribose-5-phosphate  (cytosol)
Subsystem: ribose phosphorylation

1. D-Glyceraldehyde-3-phosphate:NAD+ oxidoreductase(phosphorylating), EC 1.2.1.12
   Phosphate + NAD + Glyceraldehyde3-phosphate <=> H+ + NADH + 1,3-Bisphospho-D-glycerate  (cytosol)
   Genes: CP036523_1_1593 or CP036523_1_522
2. D-Glyceraldehyde-3-phosphate:NADP+ oxidoreductase(phosphorylating), EC 1.2.1.13
   H+ + NADPH + 1,3-Bisphospho-D-glycerate => Phosphate + NADP + Glyceraldehyde3-phosphate  (cytosol)
   Genes: CP036523_1_1593 or CP036523_1_522
Subsystem: GAPDHSYNEC-RXN-PWY